(lab-lplawcfs1)-(Lactobacillus_plantarum_WCFS1).seqplus (SystemsBioinformatics/metadraft): Methionine Metabolism
Organism: Lactiplantibacillus plantarum WCFS1
7 reactions and 23 genes.
The model file names no subsystems; reactions are grouped by the subsystem or pathway that their identifiers have in BiGG, VMH, KEGG or MetaCyc, so a group may be only a fragment of its pathway.

- H2O + L Cystathionine -> L Cysteine + 2 Oxobutanoate + Ammonium in the cytosol. cystathionine g lyase (EC 4.4.1.1), encoded by (lp_3517 or lp_0255)PROTEIN_ASSOCIATION: (MetC2) or (MetC1)SUBSYSTEM: S_PROTEIN_CLASS: 4.4.1.1.
- H2O + L Cystathionine -> Pyruvate + L Homocysteine + Ammonium in the cytosol. cystathionine b lyase (EC 4.4.1.8), encoded by (lp_0255 or lp_3517)PROTEIN_ASSOCIATION: (MetC1) or (MetC2)SUBSYSTEM: S_Methionine_MetabolismPROTEIN_CLASS: 4.4.1.8.
- L Homocysteine + S Adenosyl L methionine -> H + L Methionine + S Adenosyl L homocysteine in the cytosol. homocysteine S methyltransferase (EC 2.1.1, 2.1.1.10), encoded by lp_1298PROTEIN_ASSOCIATION: P_2.1.1.10SUBSYSTEM: S_PROTEIN_CLASS: 2.1.1.10.
- H2O + S Adenosyl L homocysteine -> Adenine + S Ribosyl L homocysteine in the cytosol. adenosylhomocysteine nucleosidase (EC 3.2.2.9), encoded by lp_2181PROTEIN_ASSOCIATION: MtnSUBSYSTEM: S_Methionine_MetabolismPROTEIN_CLASS: 3.2.2.9.
- S Ribosyl L homocysteine -> 4 5 dihydroxy 2 3 pentanedione + L Homocysteine in the cytosol. S ribosylhomocysteine cleavage enzyme (EC 4.4.1.21), encoded by PROTEIN_ASSOCIATION: SUBSYSTEM: PROTEIN_CLASS:.
- 5 Methyltetrahydrofolate + L Homocysteine -> H + L Methionine + 5 6 7 8 Tetrahydrofolate in the cytosol. methionine synthase (EC 2.1.1.13), encoded by lp_1374PROTEIN_ASSOCIATION: MetHSUBSYSTEM: S_PROTEIN_CLASS: 2.1.1.13.
- H2O + ATP + L Methionine -> Diphosphate + Phosphate + S Adenosyl L methionine in the cytosol. methionine adenosyltransferase (EC 2.5.1.6), encoded by lp_1301PROTEIN_ASSOCIATION: MetKSUBSYSTEM: S_PROTEIN_CLASS: 2.5.1.6.